biotin biosynthesis from 8-amino-7-oxononanoate I in an organism or community that the file does not name
Subsystem of Generated from BioCyc Pathway/Genome Database (SystemsBioinformatics/pub-data), a genome-scale metabolic model of an organism or community that the file does not name. It holds 5 reactions and 2 genes.
The model file names no subsystems; reactions are grouped by the subsystem or pathway that their identifiers have in BiGG, VMH, KEGG or MetaCyc, so a group may be only a fragment of its pathway.

1. S-Adenosyl-L-methionine:8-amino-7-oxononanoate aminotransferase (DAPASYN-RXN), EC 2.6.1.62
   8-amino-7-oxononanoate + S-adenosyl-L-methionine ⇌ S-adenosyl-4-methylthio-2-oxobutanoate + 7,8-diaminopelargonate  (CCO-CYTOSOL)
   Genes: BP2165
   Note: BIOCYC: DAPASYN-RXN

2. 7,8-Diaminononanoate:carbon-dioxide cyclo-ligase (DETHIOBIOTIN-SYN-RXN), EC 6.3.3.3
   7,8-diaminopelargonate + CO2 + ATP → dethiobiotin + ADP + phosphate + 3 H+  (CCO-CYTOSOL)
   Note: BIOCYC: DETHIOBIOTIN-SYN-RXN

3. RXN-17472
   dethiobiotin + 2 a reduced [2Fe-2S] ferredoxin + a sulfurated + S-adenosyl-L-methionine + H+ → 9-mercaptodethiobiotin + 2 an oxidized [2Fe-2S] ferredoxin + an unsulfurated + 5'-deoxyadenosine + L-methionine  (CCO-CYTOSOL)
   Genes: BP2718
   Note: BIOCYC: RXN-17472

4. RXN-17473
   9-mercaptodethiobiotin + S-adenosyl-L-methionine → biotin + 5'-deoxyadenosine + L-methionine + H+  (CCO-CYTOSOL)
   Genes: BP2718
   Note: BIOCYC: RXN-17473

5. 2.8.1.6-RXN (_2.8.1.6-RXN)
   dethiobiotin + 2 a reduced [2Fe-2S] ferredoxin + a sulfurated + 2 S-adenosyl-L-methionine → biotin + 2 an oxidized [2Fe-2S] ferredoxin + an unsulfurated + 2 5'-deoxyadenosine + 2 L-methionine  (CCO-CYTOSOL)
   Genes: BP2718
   Note: BIOCYC: 2.8.1.6-RXN

Genes: BP2718, BP2165